Diacylglycerol O-acyltransferase (Diacylglycerol O-acyltransferase 1, DGAT1, UniProt O75907) (part 16 of 91)

Organism: Homo sapiens

Reactions catalysed:
DG(22:0/24:0/0:0) + Eicosatetraenoyl-CoA => TG(22:0/24:0/20:4(8Z,11Z,14Z,17Z)) + Coenzyme A
DG(22:0/24:0/0:0) + Eicosapentaenoyl-CoA => TG(22:0/24:0/20:5(5Z,8Z,11Z,14Z,17Z)) + Coenzyme A
DG(22:0/24:0/0:0) + Clupanodonoyl-CoA => TG(22:0/24:0/22:5(7Z,10Z,13Z,16Z,19Z)) + Coenzyme A
DG(22:0/24:0/0:0) + Docosahexaenoyl-CoA => TG(22:0/24:0/22:6(4Z,7Z,10Z,13Z,16Z,19Z)) + Coenzyme A
DG(22:0/14:1(9Z)/0:0) + Docosanoyl-CoA => TG(22:0/14:1(9Z)/22:0) + Coenzyme A
DG(22:0/14:1(9Z)/0:0) + Tetracosanoyl-CoA   => TG(22:0/14:1(9Z)/24:0) + Coenzyme A
DG(22:0/14:1(9Z)/0:0) + Myristoleoyl-CoA => TG(22:0/14:1(9Z)/14:1(9Z)) + Coenzyme A
DG(22:0/14:1(9Z)/0:0) + Palmitoleyl-CoA => TG(22:0/14:1(9Z)/16:1(9Z)) + Coenzyme A
DG(22:0/14:1(9Z)/0:0) + cis-Vaccenoyl-CoA => TG(22:0/14:1(9Z)/18:1(11Z)) + Coenzyme A
DG(22:0/14:1(9Z)/0:0) + Oleoyl-CoA => TG(22:0/14:1(9Z)/18:1(9Z)) + Coenzyme A
DG(22:0/14:1(9Z)/0:0) + Gondoyl-CoA => TG(22:0/14:1(9Z)/20:1(11Z)) + Coenzyme A
DG(22:0/14:1(9Z)/0:0) + Meadoyl-CoA => TG(22:0/14:1(9Z)/20:3(5Z,8Z,11Z)) + Coenzyme A
DG(22:0/14:1(9Z)/0:0) + Erucoyl-CoA => TG(22:0/14:1(9Z)/22:1(13Z)) + Coenzyme A
DG(22:0/14:1(9Z)/0:0) + Nervonoyl-CoA => TG(22:0/14:1(9Z)/24:1(15Z)) + Coenzyme A
DG(22:0/14:1(9Z)/0:0) + Linoleoyl-CoA => TG(22:0/14:1(9Z)/18:2(9Z,12Z)) + Coenzyme A
DG(22:0/14:1(9Z)/0:0) + γ-Linolenoyl-CoA => TG(22:0/14:1(9Z)/18:3(6Z,9Z,12Z)) + Coenzyme A
DG(22:0/14:1(9Z)/0:0) + Arachidonyl-CoA => TG(22:0/14:1(9Z)/20:4(5Z,8Z,11Z,14Z)) + Coenzyme A
DG(22:0/14:1(9Z)/0:0) + Docosadienoyl-CoA => TG(22:0/14:1(9Z)/22:2(13Z,16Z)) + Coenzyme A
DG(22:0/14:1(9Z)/0:0) + Adrenoyl-CoA => TG(22:0/14:1(9Z)/22:4(7Z,10Z,13Z,16Z)) + Coenzyme A
DG(22:0/14:1(9Z)/0:0) + Osbondoyl-CoA => TG(22:0/14:1(9Z)/22:5(4Z,7Z,10Z,13Z,16Z)) + Coenzyme A
DG(22:0/14:1(9Z)/0:0) + α-Linolenoyl-CoA => TG(22:0/14:1(9Z)/18:3(9Z,12Z,15Z)) + Coenzyme A
DG(22:0/14:1(9Z)/0:0) + Stearidonoyl-CoA => TG(22:0/14:1(9Z)/18:4(6Z,9Z,12Z,15Z)) + Coenzyme A
DG(22:0/14:1(9Z)/0:0) + Eicosatetraenoyl-CoA => TG(22:0/14:1(9Z)/20:4(8Z,11Z,14Z,17Z)) + Coenzyme A
DG(22:0/14:1(9Z)/0:0) + Eicosapentaenoyl-CoA => TG(22:0/14:1(9Z)/20:5(5Z,8Z,11Z,14Z,17Z)) + Coenzyme A
DG(22:0/14:1(9Z)/0:0) + Clupanodonoyl-CoA => TG(22:0/14:1(9Z)/22:5(7Z,10Z,13Z,16Z,19Z)) + Coenzyme A
DG(22:0/14:1(9Z)/0:0) + Docosahexaenoyl-CoA => TG(22:0/14:1(9Z)/22:6(4Z,7Z,10Z,13Z,16Z,19Z)) + Coenzyme A
DG(22:0/16:1(9Z)/0:0) + Docosanoyl-CoA => TG(22:0/16:1(9Z)/22:0) + Coenzyme A
DG(22:0/16:1(9Z)/0:0) + Tetracosanoyl-CoA   => TG(22:0/16:1(9Z)/24:0) + Coenzyme A
DG(22:0/16:1(9Z)/0:0) + Myristoleoyl-CoA => TG(22:0/16:1(9Z)/14:1(9Z)) + Coenzyme A
DG(22:0/16:1(9Z)/0:0) + Palmitoleyl-CoA => TG(22:0/16:1(9Z)/16:1(9Z)) + Coenzyme A
DG(22:0/16:1(9Z)/0:0) + cis-Vaccenoyl-CoA => TG(22:0/16:1(9Z)/18:1(11Z)) + Coenzyme A
DG(22:0/16:1(9Z)/0:0) + Oleoyl-CoA => TG(22:0/16:1(9Z)/18:1(9Z)) + Coenzyme A
DG(22:0/16:1(9Z)/0:0) + Gondoyl-CoA => TG(22:0/16:1(9Z)/20:1(11Z)) + Coenzyme A
DG(22:0/16:1(9Z)/0:0) + Meadoyl-CoA => TG(22:0/16:1(9Z)/20:3(5Z,8Z,11Z)) + Coenzyme A
DG(22:0/16:1(9Z)/0:0) + Erucoyl-CoA => TG(22:0/16:1(9Z)/22:1(13Z)) + Coenzyme A
DG(22:0/16:1(9Z)/0:0) + Nervonoyl-CoA => TG(22:0/16:1(9Z)/24:1(15Z)) + Coenzyme A
DG(22:0/16:1(9Z)/0:0) + Linoleoyl-CoA => TG(22:0/16:1(9Z)/18:2(9Z,12Z)) + Coenzyme A
DG(22:0/16:1(9Z)/0:0) + γ-Linolenoyl-CoA => TG(22:0/16:1(9Z)/18:3(6Z,9Z,12Z)) + Coenzyme A
DG(22:0/16:1(9Z)/0:0) + Arachidonyl-CoA => TG(22:0/16:1(9Z)/20:4(5Z,8Z,11Z,14Z)) + Coenzyme A
DG(22:0/16:1(9Z)/0:0) + Docosadienoyl-CoA => TG(22:0/16:1(9Z)/22:2(13Z,16Z)) + Coenzyme A
DG(22:0/16:1(9Z)/0:0) + Adrenoyl-CoA => TG(22:0/16:1(9Z)/22:4(7Z,10Z,13Z,16Z)) + Coenzyme A
DG(22:0/16:1(9Z)/0:0) + Osbondoyl-CoA => TG(22:0/16:1(9Z)/22:5(4Z,7Z,10Z,13Z,16Z)) + Coenzyme A
DG(22:0/16:1(9Z)/0:0) + α-Linolenoyl-CoA => TG(22:0/16:1(9Z)/18:3(9Z,12Z,15Z)) + Coenzyme A
DG(22:0/16:1(9Z)/0:0) + Stearidonoyl-CoA => TG(22:0/16:1(9Z)/18:4(6Z,9Z,12Z,15Z)) + Coenzyme A
DG(22:0/16:1(9Z)/0:0) + Eicosatetraenoyl-CoA => TG(22:0/16:1(9Z)/20:4(8Z,11Z,14Z,17Z)) + Coenzyme A
DG(22:0/16:1(9Z)/0:0) + Eicosapentaenoyl-CoA => TG(22:0/16:1(9Z)/20:5(5Z,8Z,11Z,14Z,17Z)) + Coenzyme A
DG(22:0/16:1(9Z)/0:0) + Clupanodonoyl-CoA => TG(22:0/16:1(9Z)/22:5(7Z,10Z,13Z,16Z,19Z)) + Coenzyme A
DG(22:0/16:1(9Z)/0:0) + Docosahexaenoyl-CoA => TG(22:0/16:1(9Z)/22:6(4Z,7Z,10Z,13Z,16Z,19Z)) + Coenzyme A
DG(22:0/18:1(11Z)/0:0) + Docosanoyl-CoA => TG(22:0/18:1(11Z)/22:0) + Coenzyme A
DG(22:0/18:1(11Z)/0:0) + Tetracosanoyl-CoA   => TG(22:0/18:1(11Z)/24:0) + Coenzyme A
DG(22:0/18:1(11Z)/0:0) + Myristoleoyl-CoA => TG(22:0/18:1(11Z)/14:1(9Z)) + Coenzyme A
DG(22:0/18:1(11Z)/0:0) + Palmitoleyl-CoA => TG(22:0/18:1(11Z)/16:1(9Z)) + Coenzyme A
DG(22:0/18:1(11Z)/0:0) + cis-Vaccenoyl-CoA => TG(22:0/18:1(11Z)/18:1(11Z)) + Coenzyme A
DG(22:0/18:1(11Z)/0:0) + Oleoyl-CoA => TG(22:0/18:1(11Z)/18:1(9Z)) + Coenzyme A
DG(22:0/18:1(11Z)/0:0) + Gondoyl-CoA => TG(22:0/18:1(11Z)/20:1(11Z)) + Coenzyme A
DG(22:0/18:1(11Z)/0:0) + Meadoyl-CoA => TG(22:0/18:1(11Z)/20:3(5Z,8Z,11Z)) + Coenzyme A
DG(22:0/18:1(11Z)/0:0) + Erucoyl-CoA => TG(22:0/18:1(11Z)/22:1(13Z)) + Coenzyme A
DG(22:0/18:1(11Z)/0:0) + Nervonoyl-CoA => TG(22:0/18:1(11Z)/24:1(15Z)) + Coenzyme A
DG(22:0/18:1(11Z)/0:0) + Linoleoyl-CoA => TG(22:0/18:1(11Z)/18:2(9Z,12Z)) + Coenzyme A
DG(22:0/18:1(11Z)/0:0) + γ-Linolenoyl-CoA => TG(22:0/18:1(11Z)/18:3(6Z,9Z,12Z)) + Coenzyme A
DG(22:0/18:1(11Z)/0:0) + Arachidonyl-CoA => TG(22:0/18:1(11Z)/20:4(5Z,8Z,11Z,14Z)) + Coenzyme A
DG(22:0/18:1(11Z)/0:0) + Docosadienoyl-CoA => TG(22:0/18:1(11Z)/22:2(13Z,16Z)) + Coenzyme A
DG(22:0/18:1(11Z)/0:0) + Adrenoyl-CoA => TG(22:0/18:1(11Z)/22:4(7Z,10Z,13Z,16Z)) + Coenzyme A
DG(22:0/18:1(11Z)/0:0) + Osbondoyl-CoA => TG(22:0/18:1(11Z)/22:5(4Z,7Z,10Z,13Z,16Z)) + Coenzyme A
DG(22:0/18:1(11Z)/0:0) + α-Linolenoyl-CoA => TG(22:0/18:1(11Z)/18:3(9Z,12Z,15Z)) + Coenzyme A
DG(22:0/18:1(11Z)/0:0) + Stearidonoyl-CoA => TG(22:0/18:1(11Z)/18:4(6Z,9Z,12Z,15Z)) + Coenzyme A
DG(22:0/18:1(11Z)/0:0) + Eicosatetraenoyl-CoA => TG(22:0/18:1(11Z)/20:4(8Z,11Z,14Z,17Z)) + Coenzyme A
DG(22:0/18:1(11Z)/0:0) + Eicosapentaenoyl-CoA => TG(22:0/18:1(11Z)/20:5(5Z,8Z,11Z,14Z,17Z)) + Coenzyme A
DG(22:0/18:1(11Z)/0:0) + Clupanodonoyl-CoA => TG(22:0/18:1(11Z)/22:5(7Z,10Z,13Z,16Z,19Z)) + Coenzyme A
DG(22:0/18:1(11Z)/0:0) + Docosahexaenoyl-CoA => TG(22:0/18:1(11Z)/22:6(4Z,7Z,10Z,13Z,16Z,19Z)) + Coenzyme A
DG(22:0/18:1(9Z)/0:0) + Docosanoyl-CoA => TG(22:0/18:1(9Z)/22:0) + Coenzyme A
DG(22:0/18:1(9Z)/0:0) + Tetracosanoyl-CoA   => TG(22:0/18:1(9Z)/24:0) + Coenzyme A
DG(22:0/18:1(9Z)/0:0) + Myristoleoyl-CoA => TG(22:0/18:1(9Z)/14:1(9Z)) + Coenzyme A
DG(22:0/18:1(9Z)/0:0) + Palmitoleyl-CoA => TG(22:0/18:1(9Z)/16:1(9Z)) + Coenzyme A
DG(22:0/18:1(9Z)/0:0) + cis-Vaccenoyl-CoA => TG(22:0/18:1(9Z)/18:1(11Z)) + Coenzyme A
DG(22:0/18:1(9Z)/0:0) + Oleoyl-CoA => TG(22:0/18:1(9Z)/18:1(9Z)) + Coenzyme A
DG(22:0/18:1(9Z)/0:0) + Gondoyl-CoA => TG(22:0/18:1(9Z)/20:1(11Z)) + Coenzyme A
DG(22:0/18:1(9Z)/0:0) + Meadoyl-CoA => TG(22:0/18:1(9Z)/20:3(5Z,8Z,11Z)) + Coenzyme A
DG(22:0/18:1(9Z)/0:0) + Erucoyl-CoA => TG(22:0/18:1(9Z)/22:1(13Z)) + Coenzyme A
DG(22:0/18:1(9Z)/0:0) + Nervonoyl-CoA => TG(22:0/18:1(9Z)/24:1(15Z)) + Coenzyme A
DG(22:0/18:1(9Z)/0:0) + Linoleoyl-CoA => TG(22:0/18:1(9Z)/18:2(9Z,12Z)) + Coenzyme A
DG(22:0/18:1(9Z)/0:0) + γ-Linolenoyl-CoA => TG(22:0/18:1(9Z)/18:3(6Z,9Z,12Z)) + Coenzyme A
DG(22:0/18:1(9Z)/0:0) + Arachidonyl-CoA => TG(22:0/18:1(9Z)/20:4(5Z,8Z,11Z,14Z)) + Coenzyme A
DG(22:0/18:1(9Z)/0:0) + Docosadienoyl-CoA => TG(22:0/18:1(9Z)/22:2(13Z,16Z)) + Coenzyme A
DG(22:0/18:1(9Z)/0:0) + Adrenoyl-CoA => TG(22:0/18:1(9Z)/22:4(7Z,10Z,13Z,16Z)) + Coenzyme A
DG(22:0/18:1(9Z)/0:0) + Osbondoyl-CoA => TG(22:0/18:1(9Z)/22:5(4Z,7Z,10Z,13Z,16Z)) + Coenzyme A
DG(22:0/18:1(9Z)/0:0) + α-Linolenoyl-CoA => TG(22:0/18:1(9Z)/18:3(9Z,12Z,15Z)) + Coenzyme A
DG(22:0/18:1(9Z)/0:0) + Stearidonoyl-CoA => TG(22:0/18:1(9Z)/18:4(6Z,9Z,12Z,15Z)) + Coenzyme A
DG(22:0/18:1(9Z)/0:0) + Eicosatetraenoyl-CoA => TG(22:0/18:1(9Z)/20:4(8Z,11Z,14Z,17Z)) + Coenzyme A
DG(22:0/18:1(9Z)/0:0) + Eicosapentaenoyl-CoA => TG(22:0/18:1(9Z)/20:5(5Z,8Z,11Z,14Z,17Z)) + Coenzyme A
DG(22:0/18:1(9Z)/0:0) + Clupanodonoyl-CoA => TG(22:0/18:1(9Z)/22:5(7Z,10Z,13Z,16Z,19Z)) + Coenzyme A
DG(22:0/18:1(9Z)/0:0) + Docosahexaenoyl-CoA => TG(22:0/18:1(9Z)/22:6(4Z,7Z,10Z,13Z,16Z,19Z)) + Coenzyme A
DG(22:0/20:1(11Z)/0:0) + Docosanoyl-CoA => TG(22:0/20:1(11Z)/22:0) + Coenzyme A
DG(22:0/20:1(11Z)/0:0) + Tetracosanoyl-CoA   => TG(22:0/20:1(11Z)/24:0) + Coenzyme A
DG(22:0/20:1(11Z)/0:0) + Myristoleoyl-CoA => TG(22:0/20:1(11Z)/14:1(9Z)) + Coenzyme A
DG(22:0/20:1(11Z)/0:0) + Palmitoleyl-CoA => TG(22:0/20:1(11Z)/16:1(9Z)) + Coenzyme A
DG(22:0/20:1(11Z)/0:0) + cis-Vaccenoyl-CoA => TG(22:0/20:1(11Z)/18:1(11Z)) + Coenzyme A
DG(22:0/20:1(11Z)/0:0) + Oleoyl-CoA => TG(22:0/20:1(11Z)/18:1(9Z)) + Coenzyme A
DG(22:0/20:1(11Z)/0:0) + Gondoyl-CoA => TG(22:0/20:1(11Z)/20:1(11Z)) + Coenzyme A
DG(22:0/20:1(11Z)/0:0) + Meadoyl-CoA => TG(22:0/20:1(11Z)/20:3(5Z,8Z,11Z)) + Coenzyme A
DG(22:0/20:1(11Z)/0:0) + Erucoyl-CoA => TG(22:0/20:1(11Z)/22:1(13Z)) + Coenzyme A
DG(22:0/20:1(11Z)/0:0) + Nervonoyl-CoA => TG(22:0/20:1(11Z)/24:1(15Z)) + Coenzyme A
DG(22:0/20:1(11Z)/0:0) + Linoleoyl-CoA => TG(22:0/20:1(11Z)/18:2(9Z,12Z)) + Coenzyme A
DG(22:0/20:1(11Z)/0:0) + γ-Linolenoyl-CoA => TG(22:0/20:1(11Z)/18:3(6Z,9Z,12Z)) + Coenzyme A
DG(22:0/20:1(11Z)/0:0) + Arachidonyl-CoA => TG(22:0/20:1(11Z)/20:4(5Z,8Z,11Z,14Z)) + Coenzyme A
DG(22:0/20:1(11Z)/0:0) + Docosadienoyl-CoA => TG(22:0/20:1(11Z)/22:2(13Z,16Z)) + Coenzyme A
DG(22:0/20:1(11Z)/0:0) + Adrenoyl-CoA => TG(22:0/20:1(11Z)/22:4(7Z,10Z,13Z,16Z)) + Coenzyme A
DG(22:0/20:1(11Z)/0:0) + Osbondoyl-CoA => TG(22:0/20:1(11Z)/22:5(4Z,7Z,10Z,13Z,16Z)) + Coenzyme A
DG(22:0/20:1(11Z)/0:0) + α-Linolenoyl-CoA => TG(22:0/20:1(11Z)/18:3(9Z,12Z,15Z)) + Coenzyme A
DG(22:0/20:1(11Z)/0:0) + Stearidonoyl-CoA => TG(22:0/20:1(11Z)/18:4(6Z,9Z,12Z,15Z)) + Coenzyme A
DG(22:0/20:1(11Z)/0:0) + Eicosatetraenoyl-CoA => TG(22:0/20:1(11Z)/20:4(8Z,11Z,14Z,17Z)) + Coenzyme A
DG(22:0/20:1(11Z)/0:0) + Eicosapentaenoyl-CoA => TG(22:0/20:1(11Z)/20:5(5Z,8Z,11Z,14Z,17Z)) + Coenzyme A
DG(22:0/20:1(11Z)/0:0) + Clupanodonoyl-CoA => TG(22:0/20:1(11Z)/22:5(7Z,10Z,13Z,16Z,19Z)) + Coenzyme A
DG(22:0/20:1(11Z)/0:0) + Docosahexaenoyl-CoA => TG(22:0/20:1(11Z)/22:6(4Z,7Z,10Z,13Z,16Z,19Z)) + Coenzyme A
DG(22:0/20:3(5Z,8Z,11Z)/0:0) + Docosanoyl-CoA => TG(22:0/20:3(5Z,8Z,11Z)/22:0) + Coenzyme A
DG(22:0/20:3(5Z,8Z,11Z)/0:0) + Tetracosanoyl-CoA   => TG(22:0/20:3(5Z,8Z,11Z)/24:0) + Coenzyme A
DG(22:0/20:3(5Z,8Z,11Z)/0:0) + Myristoleoyl-CoA => TG(22:0/20:3(5Z,8Z,11Z)/14:1(9Z)) + Coenzyme A
DG(22:0/20:3(5Z,8Z,11Z)/0:0) + Palmitoleyl-CoA => TG(22:0/20:3(5Z,8Z,11Z)/16:1(9Z)) + Coenzyme A
DG(22:0/20:3(5Z,8Z,11Z)/0:0) + cis-Vaccenoyl-CoA => TG(22:0/20:3(5Z,8Z,11Z)/18:1(11Z)) + Coenzyme A
DG(22:0/20:3(5Z,8Z,11Z)/0:0) + Oleoyl-CoA => TG(22:0/20:3(5Z,8Z,11Z)/18:1(9Z)) + Coenzyme A
DG(22:0/20:3(5Z,8Z,11Z)/0:0) + Gondoyl-CoA => TG(22:0/20:3(5Z,8Z,11Z)/20:1(11Z)) + Coenzyme A
DG(22:0/20:3(5Z,8Z,11Z)/0:0) + Meadoyl-CoA => TG(22:0/20:3(5Z,8Z,11Z)/20:3(5Z,8Z,11Z)) + Coenzyme A
DG(22:0/20:3(5Z,8Z,11Z)/0:0) + Erucoyl-CoA => TG(22:0/20:3(5Z,8Z,11Z)/22:1(13Z)) + Coenzyme A
DG(22:0/20:3(5Z,8Z,11Z)/0:0) + Nervonoyl-CoA => TG(22:0/20:3(5Z,8Z,11Z)/24:1(15Z)) + Coenzyme A
DG(22:0/20:3(5Z,8Z,11Z)/0:0) + Linoleoyl-CoA => TG(22:0/20:3(5Z,8Z,11Z)/18:2(9Z,12Z)) + Coenzyme A
DG(22:0/20:3(5Z,8Z,11Z)/0:0) + γ-Linolenoyl-CoA => TG(22:0/20:3(5Z,8Z,11Z)/18:3(6Z,9Z,12Z)) + Coenzyme A
DG(22:0/20:3(5Z,8Z,11Z)/0:0) + Arachidonyl-CoA => TG(22:0/20:3(5Z,8Z,11Z)/20:4(5Z,8Z,11Z,14Z)) + Coenzyme A
DG(22:0/20:3(5Z,8Z,11Z)/0:0) + Docosadienoyl-CoA => TG(22:0/20:3(5Z,8Z,11Z)/22:2(13Z,16Z)) + Coenzyme A
DG(22:0/20:3(5Z,8Z,11Z)/0:0) + Adrenoyl-CoA => TG(22:0/20:3(5Z,8Z,11Z)/22:4(7Z,10Z,13Z,16Z)) + Coenzyme A
DG(22:0/20:3(5Z,8Z,11Z)/0:0) + Osbondoyl-CoA => TG(22:0/20:3(5Z,8Z,11Z)/22:5(4Z,7Z,10Z,13Z,16Z)) + Coenzyme A
DG(22:0/20:3(5Z,8Z,11Z)/0:0) + α-Linolenoyl-CoA => TG(22:0/20:3(5Z,8Z,11Z)/18:3(9Z,12Z,15Z)) + Coenzyme A
DG(22:0/20:3(5Z,8Z,11Z)/0:0) + Stearidonoyl-CoA => TG(22:0/20:3(5Z,8Z,11Z)/18:4(6Z,9Z,12Z,15Z)) + Coenzyme A
DG(22:0/20:3(5Z,8Z,11Z)/0:0) + Eicosatetraenoyl-CoA => TG(22:0/20:3(5Z,8Z,11Z)/20:4(8Z,11Z,14Z,17Z)) + Coenzyme A
DG(22:0/20:3(5Z,8Z,11Z)/0:0) + Eicosapentaenoyl-CoA => TG(22:0/20:3(5Z,8Z,11Z)/20:5(5Z,8Z,11Z,14Z,17Z)) + Coenzyme A
DG(22:0/20:3(5Z,8Z,11Z)/0:0) + Clupanodonoyl-CoA => TG(22:0/20:3(5Z,8Z,11Z)/22:5(7Z,10Z,13Z,16Z,19Z)) + Coenzyme A
DG(22:0/20:3(5Z,8Z,11Z)/0:0) + Docosahexaenoyl-CoA => TG(22:0/20:3(5Z,8Z,11Z)/22:6(4Z,7Z,10Z,13Z,16Z,19Z)) + Coenzyme A
DG(22:0/22:1(13Z)/0:0) + Docosanoyl-CoA => TG(22:0/22:1(13Z)/22:0) + Coenzyme A
DG(22:0/22:1(13Z)/0:0) + Tetracosanoyl-CoA   => TG(22:0/22:1(13Z)/24:0) + Coenzyme A
DG(22:0/22:1(13Z)/0:0) + Myristoleoyl-CoA => TG(22:0/22:1(13Z)/14:1(9Z)) + Coenzyme A
DG(22:0/22:1(13Z)/0:0) + Palmitoleyl-CoA => TG(22:0/22:1(13Z)/16:1(9Z)) + Coenzyme A
DG(22:0/22:1(13Z)/0:0) + cis-Vaccenoyl-CoA => TG(22:0/22:1(13Z)/18:1(11Z)) + Coenzyme A
DG(22:0/22:1(13Z)/0:0) + Oleoyl-CoA => TG(22:0/22:1(13Z)/18:1(9Z)) + Coenzyme A
DG(22:0/22:1(13Z)/0:0) + Gondoyl-CoA => TG(22:0/22:1(13Z)/20:1(11Z)) + Coenzyme A
DG(22:0/22:1(13Z)/0:0) + Meadoyl-CoA => TG(22:0/22:1(13Z)/20:3(5Z,8Z,11Z)) + Coenzyme A
DG(22:0/22:1(13Z)/0:0) + Erucoyl-CoA => TG(22:0/22:1(13Z)/22:1(13Z)) + Coenzyme A
DG(22:0/22:1(13Z)/0:0) + Nervonoyl-CoA => TG(22:0/22:1(13Z)/24:1(15Z)) + Coenzyme A
DG(22:0/22:1(13Z)/0:0) + Linoleoyl-CoA => TG(22:0/22:1(13Z)/18:2(9Z,12Z)) + Coenzyme A
DG(22:0/22:1(13Z)/0:0) + γ-Linolenoyl-CoA => TG(22:0/22:1(13Z)/18:3(6Z,9Z,12Z)) + Coenzyme A
DG(22:0/22:1(13Z)/0:0) + Arachidonyl-CoA => TG(22:0/22:1(13Z)/20:4(5Z,8Z,11Z,14Z)) + Coenzyme A
DG(22:0/22:1(13Z)/0:0) + Docosadienoyl-CoA => TG(22:0/22:1(13Z)/22:2(13Z,16Z)) + Coenzyme A
DG(22:0/22:1(13Z)/0:0) + Adrenoyl-CoA => TG(22:0/22:1(13Z)/22:4(7Z,10Z,13Z,16Z)) + Coenzyme A
DG(22:0/22:1(13Z)/0:0) + Osbondoyl-CoA => TG(22:0/22:1(13Z)/22:5(4Z,7Z,10Z,13Z,16Z)) + Coenzyme A
DG(22:0/22:1(13Z)/0:0) + α-Linolenoyl-CoA => TG(22:0/22:1(13Z)/18:3(9Z,12Z,15Z)) + Coenzyme A
DG(22:0/22:1(13Z)/0:0) + Stearidonoyl-CoA => TG(22:0/22:1(13Z)/18:4(6Z,9Z,12Z,15Z)) + Coenzyme A
DG(22:0/22:1(13Z)/0:0) + Eicosatetraenoyl-CoA => TG(22:0/22:1(13Z)/20:4(8Z,11Z,14Z,17Z)) + Coenzyme A
DG(22:0/22:1(13Z)/0:0) + Eicosapentaenoyl-CoA => TG(22:0/22:1(13Z)/20:5(5Z,8Z,11Z,14Z,17Z)) + Coenzyme A
DG(22:0/22:1(13Z)/0:0) + Clupanodonoyl-CoA => TG(22:0/22:1(13Z)/22:5(7Z,10Z,13Z,16Z,19Z)) + Coenzyme A
DG(22:0/22:1(13Z)/0:0) + Docosahexaenoyl-CoA => TG(22:0/22:1(13Z)/22:6(4Z,7Z,10Z,13Z,16Z,19Z)) + Coenzyme A
DG(22:0/24:1(15Z)/0:0) + Docosanoyl-CoA => TG(22:0/24:1(15Z)/22:0) + Coenzyme A
DG(22:0/24:1(15Z)/0:0) + Tetracosanoyl-CoA   => TG(22:0/24:1(15Z)/24:0) + Coenzyme A
DG(22:0/24:1(15Z)/0:0) + Myristoleoyl-CoA => TG(22:0/24:1(15Z)/14:1(9Z)) + Coenzyme A
DG(22:0/24:1(15Z)/0:0) + Palmitoleyl-CoA => TG(22:0/24:1(15Z)/16:1(9Z)) + Coenzyme A
DG(22:0/24:1(15Z)/0:0) + cis-Vaccenoyl-CoA => TG(22:0/24:1(15Z)/18:1(11Z)) + Coenzyme A
DG(22:0/24:1(15Z)/0:0) + Oleoyl-CoA => TG(22:0/24:1(15Z)/18:1(9Z)) + Coenzyme A
DG(22:0/24:1(15Z)/0:0) + Gondoyl-CoA => TG(22:0/24:1(15Z)/20:1(11Z)) + Coenzyme A
DG(22:0/24:1(15Z)/0:0) + Meadoyl-CoA => TG(22:0/24:1(15Z)/20:3(5Z,8Z,11Z)) + Coenzyme A
DG(22:0/24:1(15Z)/0:0) + Erucoyl-CoA => TG(22:0/24:1(15Z)/22:1(13Z)) + Coenzyme A
DG(22:0/24:1(15Z)/0:0) + Nervonoyl-CoA => TG(22:0/24:1(15Z)/24:1(15Z)) + Coenzyme A
DG(22:0/24:1(15Z)/0:0) + Linoleoyl-CoA => TG(22:0/24:1(15Z)/18:2(9Z,12Z)) + Coenzyme A
DG(22:0/24:1(15Z)/0:0) + γ-Linolenoyl-CoA => TG(22:0/24:1(15Z)/18:3(6Z,9Z,12Z)) + Coenzyme A
DG(22:0/24:1(15Z)/0:0) + Arachidonyl-CoA => TG(22:0/24:1(15Z)/20:4(5Z,8Z,11Z,14Z)) + Coenzyme A
DG(22:0/24:1(15Z)/0:0) + Docosadienoyl-CoA => TG(22:0/24:1(15Z)/22:2(13Z,16Z)) + Coenzyme A
DG(22:0/24:1(15Z)/0:0) + Adrenoyl-CoA => TG(22:0/24:1(15Z)/22:4(7Z,10Z,13Z,16Z)) + Coenzyme A
DG(22:0/24:1(15Z)/0:0) + Osbondoyl-CoA => TG(22:0/24:1(15Z)/22:5(4Z,7Z,10Z,13Z,16Z)) + Coenzyme A
DG(22:0/24:1(15Z)/0:0) + α-Linolenoyl-CoA => TG(22:0/24:1(15Z)/18:3(9Z,12Z,15Z)) + Coenzyme A
DG(22:0/24:1(15Z)/0:0) + Stearidonoyl-CoA => TG(22:0/24:1(15Z)/18:4(6Z,9Z,12Z,15Z)) + Coenzyme A
DG(22:0/24:1(15Z)/0:0) + Eicosatetraenoyl-CoA => TG(22:0/24:1(15Z)/20:4(8Z,11Z,14Z,17Z)) + Coenzyme A
DG(22:0/24:1(15Z)/0:0) + Eicosapentaenoyl-CoA => TG(22:0/24:1(15Z)/20:5(5Z,8Z,11Z,14Z,17Z)) + Coenzyme A
DG(22:0/24:1(15Z)/0:0) + Clupanodonoyl-CoA => TG(22:0/24:1(15Z)/22:5(7Z,10Z,13Z,16Z,19Z)) + Coenzyme A
DG(22:0/24:1(15Z)/0:0) + Docosahexaenoyl-CoA => TG(22:0/24:1(15Z)/22:6(4Z,7Z,10Z,13Z,16Z,19Z)) + Coenzyme A
DG(22:0/18:2(9Z,12Z)/0:0) + Docosanoyl-CoA => TG(22:0/18:2(9Z,12Z)/22:0) + Coenzyme A
DG(22:0/18:2(9Z,12Z)/0:0) + Tetracosanoyl-CoA   => TG(22:0/18:2(9Z,12Z)/24:0) + Coenzyme A
DG(22:0/18:2(9Z,12Z)/0:0) + Myristoleoyl-CoA => TG(22:0/18:2(9Z,12Z)/14:1(9Z)) + Coenzyme A
DG(22:0/18:2(9Z,12Z)/0:0) + Palmitoleyl-CoA => TG(22:0/18:2(9Z,12Z)/16:1(9Z)) + Coenzyme A
DG(22:0/18:2(9Z,12Z)/0:0) + cis-Vaccenoyl-CoA => TG(22:0/18:2(9Z,12Z)/18:1(11Z)) + Coenzyme A
DG(22:0/18:2(9Z,12Z)/0:0) + Oleoyl-CoA => TG(22:0/18:2(9Z,12Z)/18:1(9Z)) + Coenzyme A
DG(22:0/18:2(9Z,12Z)/0:0) + Gondoyl-CoA => TG(22:0/18:2(9Z,12Z)/20:1(11Z)) + Coenzyme A
DG(22:0/18:2(9Z,12Z)/0:0) + Meadoyl-CoA => TG(22:0/18:2(9Z,12Z)/20:3(5Z,8Z,11Z)) + Coenzyme A
DG(22:0/18:2(9Z,12Z)/0:0) + Erucoyl-CoA => TG(22:0/18:2(9Z,12Z)/22:1(13Z)) + Coenzyme A
DG(22:0/18:2(9Z,12Z)/0:0) + Nervonoyl-CoA => TG(22:0/18:2(9Z,12Z)/24:1(15Z)) + Coenzyme A
DG(22:0/18:2(9Z,12Z)/0:0) + Linoleoyl-CoA => TG(22:0/18:2(9Z,12Z)/18:2(9Z,12Z)) + Coenzyme A
DG(22:0/18:2(9Z,12Z)/0:0) + γ-Linolenoyl-CoA => TG(22:0/18:2(9Z,12Z)/18:3(6Z,9Z,12Z)) + Coenzyme A
DG(22:0/18:2(9Z,12Z)/0:0) + Arachidonyl-CoA => TG(22:0/18:2(9Z,12Z)/20:4(5Z,8Z,11Z,14Z)) + Coenzyme A
DG(22:0/18:2(9Z,12Z)/0:0) + Docosadienoyl-CoA => TG(22:0/18:2(9Z,12Z)/22:2(13Z,16Z)) + Coenzyme A
DG(22:0/18:2(9Z,12Z)/0:0) + Adrenoyl-CoA => TG(22:0/18:2(9Z,12Z)/22:4(7Z,10Z,13Z,16Z)) + Coenzyme A
DG(22:0/18:2(9Z,12Z)/0:0) + Osbondoyl-CoA => TG(22:0/18:2(9Z,12Z)/22:5(4Z,7Z,10Z,13Z,16Z)) + Coenzyme A
DG(22:0/18:2(9Z,12Z)/0:0) + α-Linolenoyl-CoA => TG(22:0/18:2(9Z,12Z)/18:3(9Z,12Z,15Z)) + Coenzyme A
DG(22:0/18:2(9Z,12Z)/0:0) + Stearidonoyl-CoA => TG(22:0/18:2(9Z,12Z)/18:4(6Z,9Z,12Z,15Z)) + Coenzyme A
DG(22:0/18:2(9Z,12Z)/0:0) + Eicosatetraenoyl-CoA => TG(22:0/18:2(9Z,12Z)/20:4(8Z,11Z,14Z,17Z)) + Coenzyme A
DG(22:0/18:2(9Z,12Z)/0:0) + Eicosapentaenoyl-CoA => TG(22:0/18:2(9Z,12Z)/20:5(5Z,8Z,11Z,14Z,17Z)) + Coenzyme A
DG(22:0/18:2(9Z,12Z)/0:0) + Clupanodonoyl-CoA => TG(22:0/18:2(9Z,12Z)/22:5(7Z,10Z,13Z,16Z,19Z)) + Coenzyme A
DG(22:0/18:2(9Z,12Z)/0:0) + Docosahexaenoyl-CoA => TG(22:0/18:2(9Z,12Z)/22:6(4Z,7Z,10Z,13Z,16Z,19Z)) + Coenzyme A
DG(22:0/18:3(6Z,9Z,12Z)/0:0) + Docosanoyl-CoA => TG(22:0/18:3(6Z,9Z,12Z)/22:0) + Coenzyme A
DG(22:0/18:3(6Z,9Z,12Z)/0:0) + Tetracosanoyl-CoA   => TG(22:0/18:3(6Z,9Z,12Z)/24:0) + Coenzyme A
DG(22:0/18:3(6Z,9Z,12Z)/0:0) + Myristoleoyl-CoA => TG(22:0/18:3(6Z,9Z,12Z)/14:1(9Z)) + Coenzyme A
DG(22:0/18:3(6Z,9Z,12Z)/0:0) + Palmitoleyl-CoA => TG(22:0/18:3(6Z,9Z,12Z)/16:1(9Z)) + Coenzyme A
DG(22:0/18:3(6Z,9Z,12Z)/0:0) + cis-Vaccenoyl-CoA => TG(22:0/18:3(6Z,9Z,12Z)/18:1(11Z)) + Coenzyme A
DG(22:0/18:3(6Z,9Z,12Z)/0:0) + Oleoyl-CoA => TG(22:0/18:3(6Z,9Z,12Z)/18:1(9Z)) + Coenzyme A
DG(22:0/18:3(6Z,9Z,12Z)/0:0) + Gondoyl-CoA => TG(22:0/18:3(6Z,9Z,12Z)/20:1(11Z)) + Coenzyme A
DG(22:0/18:3(6Z,9Z,12Z)/0:0) + Meadoyl-CoA => TG(22:0/18:3(6Z,9Z,12Z)/20:3(5Z,8Z,11Z)) + Coenzyme A
DG(22:0/18:3(6Z,9Z,12Z)/0:0) + Erucoyl-CoA => TG(22:0/18:3(6Z,9Z,12Z)/22:1(13Z)) + Coenzyme A
DG(22:0/18:3(6Z,9Z,12Z)/0:0) + Nervonoyl-CoA => TG(22:0/18:3(6Z,9Z,12Z)/24:1(15Z)) + Coenzyme A
DG(22:0/18:3(6Z,9Z,12Z)/0:0) + Linoleoyl-CoA => TG(22:0/18:3(6Z,9Z,12Z)/18:2(9Z,12Z)) + Coenzyme A
DG(22:0/18:3(6Z,9Z,12Z)/0:0) + γ-Linolenoyl-CoA => TG(22:0/18:3(6Z,9Z,12Z)/18:3(6Z,9Z,12Z)) + Coenzyme A
DG(22:0/18:3(6Z,9Z,12Z)/0:0) + Arachidonyl-CoA => TG(22:0/18:3(6Z,9Z,12Z)/20:4(5Z,8Z,11Z,14Z)) + Coenzyme A
DG(22:0/18:3(6Z,9Z,12Z)/0:0) + Docosadienoyl-CoA => TG(22:0/18:3(6Z,9Z,12Z)/22:2(13Z,16Z)) + Coenzyme A
DG(22:0/18:3(6Z,9Z,12Z)/0:0) + Adrenoyl-CoA => TG(22:0/18:3(6Z,9Z,12Z)/22:4(7Z,10Z,13Z,16Z)) + Coenzyme A
DG(22:0/18:3(6Z,9Z,12Z)/0:0) + Osbondoyl-CoA => TG(22:0/18:3(6Z,9Z,12Z)/22:5(4Z,7Z,10Z,13Z,16Z)) + Coenzyme A
DG(22:0/18:3(6Z,9Z,12Z)/0:0) + α-Linolenoyl-CoA => TG(22:0/18:3(6Z,9Z,12Z)/18:3(9Z,12Z,15Z)) + Coenzyme A
DG(22:0/18:3(6Z,9Z,12Z)/0:0) + Stearidonoyl-CoA => TG(22:0/18:3(6Z,9Z,12Z)/18:4(6Z,9Z,12Z,15Z)) + Coenzyme A
DG(22:0/18:3(6Z,9Z,12Z)/0:0) + Eicosatetraenoyl-CoA => TG(22:0/18:3(6Z,9Z,12Z)/20:4(8Z,11Z,14Z,17Z)) + Coenzyme A
DG(22:0/18:3(6Z,9Z,12Z)/0:0) + Eicosapentaenoyl-CoA => TG(22:0/18:3(6Z,9Z,12Z)/20:5(5Z,8Z,11Z,14Z,17Z)) + Coenzyme A
DG(22:0/18:3(6Z,9Z,12Z)/0:0) + Clupanodonoyl-CoA => TG(22:0/18:3(6Z,9Z,12Z)/22:5(7Z,10Z,13Z,16Z,19Z)) + Coenzyme A
DG(22:0/18:3(6Z,9Z,12Z)/0:0) + Docosahexaenoyl-CoA => TG(22:0/18:3(6Z,9Z,12Z)/22:6(4Z,7Z,10Z,13Z,16Z,19Z)) + Coenzyme A
DG(22:0/20:4(5Z,8Z,11Z,14Z)/0:0) + Docosanoyl-CoA => TG(22:0/20:4(5Z,8Z,11Z,14Z)/22:0) + Coenzyme A
DG(22:0/20:4(5Z,8Z,11Z,14Z)/0:0) + Tetracosanoyl-CoA   => TG(22:0/20:4(5Z,8Z,11Z,14Z)/24:0) + Coenzyme A
DG(22:0/20:4(5Z,8Z,11Z,14Z)/0:0) + Myristoleoyl-CoA => TG(22:0/20:4(5Z,8Z,11Z,14Z)/14:1(9Z)) + Coenzyme A
DG(22:0/20:4(5Z,8Z,11Z,14Z)/0:0) + Palmitoleyl-CoA => TG(22:0/20:4(5Z,8Z,11Z,14Z)/16:1(9Z)) + Coenzyme A
DG(22:0/20:4(5Z,8Z,11Z,14Z)/0:0) + cis-Vaccenoyl-CoA => TG(22:0/20:4(5Z,8Z,11Z,14Z)/18:1(11Z)) + Coenzyme A
DG(22:0/20:4(5Z,8Z,11Z,14Z)/0:0) + Oleoyl-CoA => TG(22:0/20:4(5Z,8Z,11Z,14Z)/18:1(9Z)) + Coenzyme A
DG(22:0/20:4(5Z,8Z,11Z,14Z)/0:0) + Gondoyl-CoA => TG(22:0/20:4(5Z,8Z,11Z,14Z)/20:1(11Z)) + Coenzyme A
DG(22:0/20:4(5Z,8Z,11Z,14Z)/0:0) + Meadoyl-CoA => TG(22:0/20:4(5Z,8Z,11Z,14Z)/20:3(5Z,8Z,11Z)) + Coenzyme A
DG(22:0/20:4(5Z,8Z,11Z,14Z)/0:0) + Erucoyl-CoA => TG(22:0/20:4(5Z,8Z,11Z,14Z)/22:1(13Z)) + Coenzyme A
DG(22:0/20:4(5Z,8Z,11Z,14Z)/0:0) + Nervonoyl-CoA => TG(22:0/20:4(5Z,8Z,11Z,14Z)/24:1(15Z)) + Coenzyme A
DG(22:0/20:4(5Z,8Z,11Z,14Z)/0:0) + Linoleoyl-CoA => TG(22:0/20:4(5Z,8Z,11Z,14Z)/18:2(9Z,12Z)) + Coenzyme A
DG(22:0/20:4(5Z,8Z,11Z,14Z)/0:0) + γ-Linolenoyl-CoA => TG(22:0/20:4(5Z,8Z,11Z,14Z)/18:3(6Z,9Z,12Z)) + Coenzyme A
DG(22:0/20:4(5Z,8Z,11Z,14Z)/0:0) + Arachidonyl-CoA => TG(22:0/20:4(5Z,8Z,11Z,14Z)/20:4(5Z,8Z,11Z,14Z)) + Coenzyme A
DG(22:0/20:4(5Z,8Z,11Z,14Z)/0:0) + Docosadienoyl-CoA => TG(22:0/20:4(5Z,8Z,11Z,14Z)/22:2(13Z,16Z)) + Coenzyme A
DG(22:0/20:4(5Z,8Z,11Z,14Z)/0:0) + Adrenoyl-CoA => TG(22:0/20:4(5Z,8Z,11Z,14Z)/22:4(7Z,10Z,13Z,16Z)) + Coenzyme A
DG(22:0/20:4(5Z,8Z,11Z,14Z)/0:0) + Osbondoyl-CoA => TG(22:0/20:4(5Z,8Z,11Z,14Z)/22:5(4Z,7Z,10Z,13Z,16Z)) + Coenzyme A
DG(22:0/20:4(5Z,8Z,11Z,14Z)/0:0) + α-Linolenoyl-CoA => TG(22:0/20:4(5Z,8Z,11Z,14Z)/18:3(9Z,12Z,15Z)) + Coenzyme A
DG(22:0/20:4(5Z,8Z,11Z,14Z)/0:0) + Stearidonoyl-CoA => TG(22:0/20:4(5Z,8Z,11Z,14Z)/18:4(6Z,9Z,12Z,15Z)) + Coenzyme A
DG(22:0/20:4(5Z,8Z,11Z,14Z)/0:0) + Eicosatetraenoyl-CoA => TG(22:0/20:4(5Z,8Z,11Z,14Z)/20:4(8Z,11Z,14Z,17Z)) + Coenzyme A
DG(22:0/20:4(5Z,8Z,11Z,14Z)/0:0) + Eicosapentaenoyl-CoA => TG(22:0/20:4(5Z,8Z,11Z,14Z)/20:5(5Z,8Z,11Z,14Z,17Z)) + Coenzyme A
DG(22:0/20:4(5Z,8Z,11Z,14Z)/0:0) + Clupanodonoyl-CoA => TG(22:0/20:4(5Z,8Z,11Z,14Z)/22:5(7Z,10Z,13Z,16Z,19Z)) + Coenzyme A
DG(22:0/20:4(5Z,8Z,11Z,14Z)/0:0) + Docosahexaenoyl-CoA => TG(22:0/20:4(5Z,8Z,11Z,14Z)/22:6(4Z,7Z,10Z,13Z,16Z,19Z)) + Coenzyme A
DG(22:0/22:2(13Z,16Z)/0:0) + Docosanoyl-CoA => TG(22:0/22:2(13Z,16Z)/22:0) + Coenzyme A
DG(22:0/22:2(13Z,16Z)/0:0) + Tetracosanoyl-CoA   => TG(22:0/22:2(13Z,16Z)/24:0) + Coenzyme A
DG(22:0/22:2(13Z,16Z)/0:0) + Myristoleoyl-CoA => TG(22:0/22:2(13Z,16Z)/14:1(9Z)) + Coenzyme A
DG(22:0/22:2(13Z,16Z)/0:0) + Palmitoleyl-CoA => TG(22:0/22:2(13Z,16Z)/16:1(9Z)) + Coenzyme A
DG(22:0/22:2(13Z,16Z)/0:0) + cis-Vaccenoyl-CoA => TG(22:0/22:2(13Z,16Z)/18:1(11Z)) + Coenzyme A
DG(22:0/22:2(13Z,16Z)/0:0) + Oleoyl-CoA => TG(22:0/22:2(13Z,16Z)/18:1(9Z)) + Coenzyme A
DG(22:0/22:2(13Z,16Z)/0:0) + Gondoyl-CoA => TG(22:0/22:2(13Z,16Z)/20:1(11Z)) + Coenzyme A
DG(22:0/22:2(13Z,16Z)/0:0) + Meadoyl-CoA => TG(22:0/22:2(13Z,16Z)/20:3(5Z,8Z,11Z)) + Coenzyme A